AspWSBS2006 (maureencarey/paradigm): Cell Envelope Biosynthesis
Organism: an organism or community that the file does not name
20 reactions and 12 genes.
The model file names no subsystems; reactions are grouped by the subsystem or pathway that their identifiers have in BiGG, VMH, KEGG or MetaCyc, so a group may be only a fragment of its pathway.

1. Acyl-[acyl-carrier-protein] synthetase  (n-C18:1) (AACPS5)
   Acyl carrier protein + ATP + Octadecenoate (n-C18:1) → AMP + Cis-octadec-11-enoyl-[acyl-carrier protein] (n-C18:1) + Diphosphate  (cytosol)
   Genes: A8A55_0094-t41_1-p1

2. Acyl-[acyl-carrier-protein] synthetase  (n-C18:0) (AACPS6), EC 6.2.1.20
   Acyl carrier protein + ATP + Octadecanoate (n-C18:0) → AMP + Octadecanoyl-ACP (n-C18:0ACP) + Diphosphate  (cytosol)
   Genes: A8A55_0094-t41_1-p1

3. Acyl-[acyl-carrier-protein] synthetase  (n-C8:0) (AACPS9), EC 6.2.1.
   Acyl carrier protein + ATP + Octanoate (n-C8:0) → AMP + Octanoyl-ACP (n-C8:0ACP) + Diphosphate  (cytosol)
   Genes: A8A55_0094-t41_1-p1

4. Glucosamine-1-phosphate N-acetyltransferase (G1PACT), EC 2.3.1.157, 2.3.1.4
   Acetyl-CoA + D-Glucosamine 1-phosphate → N-Acetyl-D-glucosamine 1-phosphate + Coenzyme A + H+  (cytosol)
   Genes: A8A55_1087-t41_1-p1

5. UDP-N-acetylglucosamine diphosphorylase (UAGDP), EC 2.7.7.23
   N-Acetyl-D-glucosamine 1-phosphate + H+ + UTP → Diphosphate + UDP-N-acetyl-D-glucosamine  (cytosol)
   Genes: A8A55_1087-t41_1-p1 or A8A55_2258-t41_1-p1

6. Mannose-1-phosphate guanylyltransferase (GDP) (MAN1PT2), EC 2.7.7.22
   GDP + H+ + D-Mannose 1-phosphate → GDP-D-mannose + Phosphate  (cytosol)
   Genes: A8A55_1087-t41_1-p1

7. GDP-D-mannose dehydratase (GMAND), EC 4.2.1.47
   GDP-D-mannose → GDP-4-dehydro-6-deoxy-D-mannose + H2O  (cytosol)
   Genes: A8A55_1633-t41_1-p1

8. GDP-4-dehydro-6-deoxy-D-mannose epimerase (GDMANE), EC 5
   GDP-4-dehydro-6-deoxy-D-mannose → GDP-4-oxo-L-fucose  (cytosol)
   Genes: A8A55_0269-t41_1-p1 or A8A55_1822-t41_1-p1

9. GDP-4-oxo-L-fucose reductase (GOFUCR), EC 1.1.1.271
   GDP-4-oxo-L-fucose + H+ + Nicotinamide adenine dinucleotide phosphate - reduced → GDP-L-fucose + Nicotinamide adenine dinucleotide phosphate  (cytosol)
   Genes: A8A55_0269-t41_1-p1 or A8A55_1822-t41_1-p1

10. Acyl-[acyl-carrier-protein] synthetase (n-C14:0) (AACPS1), EC 6.2.1.20
   Acyl carrier protein + ATP + Tetradecanoate (n-C14:0) → AMP + Myristoyl-ACP (n-C14:0ACP) + Diphosphate  (cytosol)
   Genes: A8A55_0094-t41_1-p1

11. Acyl-[acyl-carrier-protein] synthetase  (n-C16:0) (AACPS3), EC 6.2.1.20
   Acyl carrier protein + ATP + Hexadecanoate (n-C16:0) → AMP + Palmitoyl-ACP (n-C16:0ACP) + Diphosphate  (cytosol)
   Genes: A8A55_0094-t41_1-p1

12. Acyl-[acyl-carrier-protein] synthetase  (n-C16:1) (AACPS4)
   Acyl carrier protein + ATP + Hexadecenoate (n-C16:1) → AMP + Cis-hexadec-9-enoyl-[acyl-carrier protein] (n-C16:1) + Diphosphate  (cytosol)
   Genes: A8A55_0094-t41_1-p1

13. Acyl-[acyl-carrier-protein] synthetase  (n-C12:0) (AACPS7), EC 6.2.1.
   Acyl carrier protein + ATP + Dodecanoate (n-C12:0) → AMP + Dodecanoyl-ACP (n-C12:0ACP) + Diphosphate  (cytosol)
   Genes: A8A55_0094-t41_1-p1

14. UTP-glucose-1-phosphate uridylyltransferase (irreversible) (GALUi), EC 2.7.7.64, 2.7.7.9
   D-Glucose 1-phosphate + H+ + UTP → Diphosphate + UDPglucose  (cytosol)
   Genes: A8A55_0144-t41_1-p1 or A8A55_1087-t41_1-p1

15. UDPglucose 6-dehydrogenase (UDPGD), EC 1.1.1.22
   H2O + 2 Nicotinamide adenine dinucleotide + UDPglucose → 3 H+ + 2 Nicotinamide adenine dinucleotide - reduced + UDP-D-glucuronate  (cytosol)
   Genes: A8A55_0643-t41_1-p1 or A8A55_2517-t41_1-p1

16. Phosphoglucosamine mutase (PGAMT), EC 5.4.2.10
   D-Glucosamine 1-phosphate → D-Glucosamine 6-phosphate  (cytosol)
   Genes: A8A55_0762-t41_1-p1

17. Acyl-[acyl-carrier-protein] synthetase  (n-C14:1) (AACPS2), EC 6.2.1.20
   Acyl carrier protein + ATP + Tetradecenoate (n-C14:1) → AMP + Diphosphate + Cis-tetradec-7-enoyl-[acyl-carrier protein] (n-C14:1)  (cytosol)
   Genes: A8A55_0094-t41_1-p1

18. Acyl-[acyl-carrier-protein] synthetase  (n-C10:0) (AACPS8), EC 6.2.1.20
   Acyl carrier protein + ATP + Decanoate (n-C10:0) → AMP + Decanoyl-ACP (n-C10:0ACP) + Diphosphate  (cytosol)
   Genes: A8A55_0094-t41_1-p1

19. Glutamine-fructose-6-phosphate transaminase (GF6PTA), EC 2.6.1.16
   D-Fructose 6-phosphate + L-Glutamine → D-Glucosamine 6-phosphate + L-Glutamate  (cytosol)
   Genes: A8A55_1143-t41_1-p1

20. Myo-inositol 1-phosphatase (MI1PP), EC 3.1.3.25
   H2O + 1D-myo-Inositol 1-phosphate → Myo-Inositol + Phosphate  (cytosol)
   Genes: A8A55_0061-t41_1-p1